Pyrimidine Metabolism in Pseudomonas putida KT2440
Subsystem of iJN746 (federatedcloud/DouglasMetabolicModels), a genome-scale metabolic model of Pseudomonas putida KT2440. It holds 34 reactions and 23 genes.

reaction | equation | compartment | EC | gene rule | PMID
CBPS: carbamoyl phosphate synthase glutamine hydrolysing | 2 ATP + L Glutamine + H2O + Bicarbonate => 2 ADP + Carbamoyl phosphate + L Glutamate + 2 H + Phosphate | cytosol | 6.3.5.5 | PP_4723 and PP_4724 | -
ASPCT: aspartate carbamoyltransferase | L Aspartate + Carbamoyl phosphate => N Carbamoyl L aspartate + H + Phosphate | cytosol | 2.1.3.2 | PP_4998 | -
DHORTS: dihydroorotase | S Dihydroorotate + H2O <=> N Carbamoyl L aspartate + H | cytosol | 3.5.2.3 | PP_1086 | -
CSND: Cytosine deaminase | Cytosine + H + H2O => Ammonium + Uracil | cytosol | 3.5.4.1 | PP_3189 | -
PYNP2r: pyrimidine nucleoside phosphorylase uracil | Phosphate + Uridine <=> alpha D Ribose 1 phosphate + Uracil | cytosol | 2.4.2.2 | - | -
UPPRT: uracil phosphoribosyltransferase | 5 Phospho alpha D ribose 1 diphosphate + Uracil => Diphosphate + UMP | cytosol | 2.4.2.9 | PP_0746 | -
NTD2: 5 nucleotidase UMP | H2O + UMP => Phosphate + Uridine | cytosol | 3.1.3.5 | PP_1620 | -
UMPK: UMP kinase | ATP + UMP <=> ADP + UDP | cytosol | 2.7.4.14 | PP_1771 or PP_1593 | -
CYTK1: cytidylate kinase CMP | ATP + CMP <=> ADP + CDP | cytosol | 2.7.4.14 | PP_1771 | -
NDPK3: nucleoside diphosphate kinase ATPCDP | ATP + CDP <=> ADP + CTP | cytosol | 2.7.4.6 | PP_0849 and PP_0849 | -
DCTPD2: dCTP deaminase | CTP + H + H2O => Ammonium + UTP | cytosol | 3.5.4.13 | PP_1100 | -
CTPS2: CTP synthase glutamine | ATP + L Glutamine + H2O + UTP => ADP + CTP + L Glutamate + 2 H + Phosphate | cytosol | 6.3.4.2 | PP_1610 | -
NDPK2: nucleoside diphosphate kinase ATPUDP | ATP + UDP <=> ADP + UTP | cytosol | 2.7.4.6 | PP_0849 and PP_0849 | -
RNDR3: ribonucleoside diphosphate reductase CDP | CDP + Reduced thioredoxin => dCDP + H2O + Oxidized thioredoxin | cytosol | 1.17.4.1 | PP_1177 and PP_1179 | -
CYTK2: cytidylate kinase dCMP | ATP + dCMP <=> ADP + dCDP | cytosol | 2.7.4.14 | PP_1771 | -
NDPK7: nucleoside diphosphate kinase ATPdCDP | ATP + dCDP <=> ADP + dCTP | cytosol | 2.7.4.6 | PP_0849 | -
DCTPD: dCTP deaminase | dCTP + H + H2O => dUTP + Ammonium | cytosol | 3.5.4.13 | PP_1100 | -
DUTPDP: dUTP diphosphatase | dUTP + H2O => dUMP + H + Diphosphate | cytosol | 3.6.1.23 | PP_5286 | -
TMDS: thymidylate synthase | dUMP + 5 10 Methylenetetrahydrofolate => 7 8 Dihydrofolate + dTMP | cytosol | 2.1.1.45 | PP_5141 | -
DTMPK: dTMP kinase | ATP + dTMP <=> ADP + dTDP | cytosol | 2.7.4.9 | PP_3363 | -
NDPK4: nucleoside diphosphate kinase ATPdTDP | ATP + dTDP <=> ADP + dTTP | cytosol | 2.7.4.6 | PP_0849 | -
NTD5: 5 nucleotidase dTMP | dTMP + H2O => Phosphate + Thymidine | cytosol | 3.1.3.5 | PP_1620 | -
NDPK6: nucleoside diphosphate kinase ATPdUDP | ATP + dUDP <=> ADP + dUTP | cytosol | 2.7.4.6 | PP_0849 | -
TRDR: thioredoxin reductase NADPH | H + Nicotinamide adenine dinucleotide phosphate reduced + Oxidized thioredoxin => NADP+ + Reduced thioredoxin | cytosol | 1.8.1.9 | PP_0786 or PP_5069 | -
RNDR4: ribonucleoside diphosphate reductase UDP | Reduced thioredoxin + UDP => dUDP + H2O + Oxidized thioredoxin | cytosol | 1.17.4.1 | PP_1177 and PP_1179 | -
DHORD: dihydoorotic acid dehydrogenase | S Dihydroorotate + O2 <=> Hydrogen peroxide + Orotate | cytosol | 1.3.3.1 | PP_2095 | -
ORPT: orotate phosphoribosyltransferase | Orotidine 5 phosphate + Diphosphate <=> Orotate + 5 Phospho alpha D ribose 1 diphosphate | cytosol | 2.4.2.10 | PP_5291 | -
NTD2pp: 5 nucleotidase UMP | H2O + UMP => Phosphate + Uridine | periplasm | 3.1.3.5 | PP_1414 | -
NTD3: 5 nucleotidase dCMP | dCMP + H2O => Deoxycytidine + Phosphate | cytosol | 3.1.3.5 | PP_1620 | -
NTD3pp: 5 nucleotidase dCMP | dCMP + H2O => Deoxycytidine + Phosphate | periplasm | 3.1.3.5 | PP_1414 | -
NTD4: 5 nucleotidase CMP | CMP + H2O => Cytidine + Phosphate | cytosol | 3.1.3.5 | PP_1620 | -
NTD4pp: 5 nucleotidase CMP | CMP + H2O => Cytidine + Phosphate | periplasm | 3.1.3.5 | PP_1414 | -
NTD5pp: 5 nucleotidase dTMP | dTMP + H2O => Phosphate + Thymidine | periplasm | 3.1.3.5 | PP_1414 | -
OMPDC: orotidine 5 phosphate decarboxylase | H + Orotidine 5 phosphate => CO2 + UMP | cytosol | 4.1.1.23 | PP_1815 | -